Monobactam biosynthesis - Candidatus Filomicrobium marinum W
KEGG pathway fil00261
Organism: Candidatus Filomicrobium marinum W (Prokaryotes > Bacteria > Alphaproteobacteria > Filomicrobium)
The steps and any description are KEGG's general ones. This genome's genes are matched to them by orthology.
Class: Metabolism > Biosynthesis of other secondary metabolites

Monobactams are beta-lactam antibiotics containing a monocyclic beta-lactam nucleus, which is structurally different from penicillin and cephalosporin core structures with another fused ring. This diagram shows biosynthesis of nocardicin A, a naturally occurring monobactam, via the pentapeptide formed by condensation of L-4-hydroxyphenylglycine (L-pHPG), L-arginine and L-serine. Other naturally occurring monobactams are also shown but the biosynthetic pathway is not yet fully characterized. Sulfazecin and other 3-aminomonobactamic acid derivatives are derived from serine or threonine, and tabtoxinine-beta-lactam is a phytotoxin. Aztreonam, a synthetic monobactam originally isolated as SQ 26,180 from Chromobacterium violaceum, is the first clinically used monobactam.

Reactions
L-Aspartate => 4-Phospho-L-aspartate. ATP + L-Aspartate <=> ADP + 4-Phospho-L-aspartate (R00480, EC 2.7.2.4). Catalysed by aspartate kinase: lysC (BN1229_v1_1254).
Sulfate => Adenylyl sulfate. ATP + Sulfate <=> Diphosphate + Adenylyl sulfate (R00529, EC 2.7.7.4). Catalysed by bifunctional enzyme CysN/CysC: nodQ (BN1229_v1_3587); sulfate adenylyltransferase subunit 2: cysD (BN1229_v1_0944), cysD (BN1229_v1_3588); sulfate adenylyltransferase: sat (BN1229_v1_3254).
Pyruvate + L-Aspartate 4-semialdehyde => (2S,4S)-4-Hydroxy-2,3,4,5-tetrahydrodipicolinate. L-Aspartate 4-semialdehyde + Pyruvate <=> (2S,4S)-4-Hydroxy-2,3,4,5-tetrahydrodipicolinate + H2O (R10147, EC 4.3.3.7). Catalysed by 4-hydroxy-tetrahydrodipicolinate synthase: dapA (BN1229_v1_3024).
(2S,4S)-4-Hydroxy-2,3,4,5-tetrahydrodipicolinate => 2,3,4,5-Tetrahydrodipicolinate. 2,3,4,5-Tetrahydrodipicolinate + NAD+ + H2O <=> (2S,4S)-4-Hydroxy-2,3,4,5-tetrahydrodipicolinate + NADH + H+ (R04198, EC 1.17.1.8). Catalysed by 4-hydroxy-tetrahydrodipicolinate reductase: dapB (BN1229_v1_0893).
(2S,4S)-4-Hydroxy-2,3,4,5-tetrahydrodipicolinate => 2,3,4,5-Tetrahydrodipicolinate. 2,3,4,5-Tetrahydrodipicolinate + NADP+ + H2O <=> (2S,4S)-4-Hydroxy-2,3,4,5-tetrahydrodipicolinate + NADPH + H+ (R04199, EC 1.17.1.8). Catalysed by 4-hydroxy-tetrahydrodipicolinate reductase: dapB.

Other genes on the map
asd (BN1229_v1_0884): Aspartate-semialdehyde dehydrogenase [K00133; EC 1.2.1.11]
